AGORA2 Salmonella enterica subsp enterica serovar Typhimurium str STm9: Others
Organism: Salmonella enterica subsp enterica serovar Typhimurium str STm9
7 reactions and 10 genes.

- L-Carnitinyl-CoA <-> crotonobetainyl-CoA + Water in the cytosol. Carnityl-CoA dehydratse (EC 4.2.1.149), encoded by B577_RS43315 or WP_000004385.1.
- 2,3-Dihydroxybenzoate + ATP + proton -> (2,3-Dihydroxybenzoyl)adenylate + Diphosphate in the cytosol. 2,3-dihydroxybenzoate adenylate synthase (EC 2.7.7.58), encoded by B577_RS35695.
- L-Arginyl-Protein + Water + proton <-> Ammonium + Protein L-citrulline in the cytosol. Protein arginine iminohydrolase, encoded by B577_RS36080.
- Nicotinamide adenine dinucleotide phosphate + Protein dithiol <-> proton + Nicotinamide adenine dinucleotide phosphate - reduced + Protein disulfide in the cytosol. NADPH protein-disulfide oxidoreductase, encoded by B577_RS32410.
- Ubiquinone-8 + Tricarballylate -> cis-Aconitate + Ubiquinol-8 in the cytosol. Tricarballylate oxidase, encoded by B577_RS35225 and B577_RS35220.
- ATP + Dephospho-CoA + proton <-> Adenine + 2-(5-triphosphoribosyl)-3-dephospho-CoA in the cytosol. triphosphoribosyl-dephospho-CoA synthase, encoded by WP_000706208.1 or B577_RS44340.
- Water + Peptide-L-methionine + Oxidized thioredoxin <-> Peptide-L-methionine (R)-S-oxide + Reduced thioredoxin in the cytosol. Peptide-methionine thioredoxin-disulfide S-oxidoreductase, encoded by B577_RS29895.